Model Exported from COBRA Toolbox (emilpaulitz/PCM): Pyruvate metabolism
Organism: an organism or community that the file does not name
17 reactions and 52 genes.

1. (S)-Malate:NADP+ oxidoreductase(oxaloacetate-decarboxylating), EC 1.1.1.40
   Nicotinamide adenine dinucleotide phosphate + Malate → Nicotinamide adenine dinucleotide phosphate - reduced + CO2, carbon dioxide + Pyruvate  (chloroplast)
   Genes: LOC125188835 or LOC125205209 or LOC125205719 or LOC125205796 or lcl_NC_062970.1_prot_XP_047946753.1_175 or lcl_NC_062970.1_prot_XP_047946754.1_176 or lcl_NC_062970.1_prot_XP_047947923.1_5032 or lcl_NC_062970.1_prot_XP_047947925.1_5033

2. pyruvate:pyruvate acetaldehydetransferase (decarboxylating);, EC 2.2.1.6
   2 Pyruvate + H+, proton → CO2, carbon dioxide + 2-Acetolactate  (chloroplast)
   Genes: LOC125188672 or LOC125195690 or LOC125215422

3. ATP:pyruvate,phosphate phosphotransferase, EC 2.7.9.1
   Adenosine 5-triphosphate + Orthophosphate + Pyruvate → Diphosphate, Pyrophosphate + Adenosine 5-monophosphate + Phosphoenolpyruvate + H+, proton  (chloroplast)
   Genes: lcl_NC_062970.1_prot_XP_047947976.1_1184 or lcl_NC_062970.1_prot_XP_047947977.1_1185

4. acetyl adenylate:CoA acetyltransferase, EC 6.2.1.1
   Coenzyme A + Acetyl adenylate ⇌ Adenosine 5-monophosphate + [FA0705] CoA 2:0 [Acetyl coenzyme A] + 2 H+, proton  (chloroplast)
   Genes: lcl_NC_062965.1_prot_XP_047979740.1_6175

5. acetyl-CoA:3-methyl-2-oxobutanoate C-acetyltransferase (thioester-hydrolysing, carboxymethyl-forming);, EC 2.3.3.13
   H2O, water + [FA0705] CoA 2:0 [Acetyl coenzyme A] + 3-Methyl-2-oxobutanoate → Coenzyme A + H+, proton + alpha-Isopropylmalate  (chloroplast)
   Genes: LOC125204321 or LOC125220412 or LOC125222724

6. oxaloacetate carboxy-lyase (pyruvate-forming), EC 1.1.1.40, 4.1.1.112
   Oxaloacetate + H+, proton → CO2, carbon dioxide + Pyruvate  (chloroplast)
   Genes: LOC125188835 or LOC125205209 or LOC125205719 or LOC125205796 or lcl_NC_062970.1_prot_XP_047946753.1_175 or lcl_NC_062970.1_prot_XP_047946754.1_176 or lcl_NC_062970.1_prot_XP_047947923.1_5032 or lcl_NC_062970.1_prot_XP_047947925.1_5033

7. ATP:pyruvate,water phosphotransferase, EC 2.7.9.2
   H2O, water + Adenosine 5-triphosphate + Pyruvate → Orthophosphate + Adenosine 5-monophosphate + Phosphoenolpyruvate + 2 H+, proton  (chloroplast)
   Genes: GRMZM2G412611_T01.CDS
   Note: Evidence and GPR from Uniprot or BRENDA

8. NTP:pyruvate O2-phosphotransferase, EC 2.7.1.40
   Phosphoenolpyruvate + 2 H+, proton + NDP → Pyruvate + Nucleoside triphosphate  (chloroplast)
   Genes: ((lcl_NC_062967.1_prot_XP_047964369.1_8456 or lcl_NC_062967.1_prot_XP_047964370.1_8457) and lcl_NC_062965.1_prot_XP_047982383.1_770) or (lcl_NC_062965.1_prot_XP_047982383.1_770 and lcl_NC_062966.1_prot_XP_047964048.1_2354)

9. pyruvate:carbon-dioxide ligase (ADP-forming), EC 6.4.1.1
   Adenosine 5-triphosphate + Pyruvate + Bicarbonate → Adenosine 5-diphosphate + Orthophosphate + Oxaloacetate + H+, proton  (chloroplast)
   Genes: Potri.010G183200 or Potri.008G074100
   Note: Evidence and GPR from Uniprot or BRENDA

10. (S)-malate:NADP+ oxidoreductase, EC 1.1.1.82
   Nicotinamide adenine dinucleotide phosphate + Malate ⇌ Nicotinamide adenine dinucleotide phosphate - reduced + Oxaloacetate + H+, proton  (chloroplast)
   Genes: LOC125217479 or lcl_NC_062965.1_prot_XP_047974976.1_3475

11. ATP:acetate adenylyltransferase, EC 6.2.1.1
   Adenosine 5-triphosphate + Acetate + 2 H+, proton ⇌ Diphosphate, Pyrophosphate + Acetyl adenylate  (chloroplast)
   Genes: lcl_NC_062965.1_prot_XP_047979740.1_6175

12. enzyme N6-(dihydrolipoyl)lysine:NAD+ oxidoreductase, EC 1.8.1.4
   Nicotinamide adenine dinucleotide + Enzyme N6-(dihydrolipoyl)lysine ⇌ Nicotinamide adenine dinucleotide - reduced + H+, proton + Enzyme N6-(lipoyl)lysine  (chloroplast)
   Genes: (lcl_NC_062965.1_prot_XP_047958967.1_2335 or lcl_NC_062969.1_prot_XP_047942095.1_5475) and (lcl_NC_062966.1_prot_XP_047959510.1_4730 or lcl_NC_062966.1_prot_XP_047960175.1_4728 or lcl_NC_062967.1_prot_XP_047971728.1_5844) and At2g35370 and (lcl_NC_062969.1_prot_XP_047940408.1_6080 or lcl_NC_062970.1_prot_XP_047949759.1_4996)

13. (R)-S-Lactoylglutathione hydrolase, EC 3.1.2.6
   H2O, water + (R)-S-Lactoylglutathione ⇌ Glutathione + 2 H+, proton + (R)-Lactate  (chloroplast)
   Genes: LOC125216753

14. (R)-S-Lactoylglutathione methylglyoxal-lyase (isomerizing), EC 4.4.1.5
   (R)-S-Lactoylglutathione ⇌ Glutathione + H+, proton + Methylglyoxal  (chloroplast)
   Genes: LOC125192572 or LOC125201573

15. acetyl-CoA:acetyl-CoA C-acetyltransferase, EC 2.3.1.16, 2.3.1.9
   2 [FA0705] CoA 2:0 [Acetyl coenzyme A] + 4 H+, proton ⇌ Coenzyme A + Acetoacetyl-CoA  (chloroplast)
   Genes: lcl_NC_062969.1_prot_XP_047940479.1_59 or lcl_NC_062969.1_prot_XP_047940480.1_60 or lcl_NC_062970.1_prot_XP_047950933.1_6605
   Note: Evidence and GPR from Uniprot or BRENDA

16. (S)-lactate:NAD+ oxidoreductase, EC 1.1.1.27
   Nicotinamide adenine dinucleotide + (S)-Lactate ⇌ Nicotinamide adenine dinucleotide - reduced + Pyruvate + 2 H+, proton  (chloroplast)
   Genes: Potri.003G111200 or Potri.001G122400
   Note: Evidence and GPR from Uniprot or BRENDA

17. 2-(alpha-Hydroxyethyl)thiamine diphosphate:lipoamide, EC 1.2.4.1
   2-(alpha-Hydroxyethyl)thiamine diphosphate + Enzyme N6-(lipoyl)lysine ⇌ ThPP, Thiamine pyrophosphate + (R)-N6-(S8-acetyldihydrolipoyl)-L-lysine residue  (chloroplast)
   Genes: LOC125188973 or LOC125196267 or LOC125197323 or LOC125202643 or LOC125208933 or lcl_NC_062965.1_prot_XP_047957050.1_2798 or lcl_NC_062967.1_prot_XP_047964423.1_8487 or lcl_NC_062969.1_prot_XP_047942065.1_1607 or lcl_NC_062970.1_prot_XP_047950672.1_6121 or lcl_NC_062970.1_prot_XP_047952014.1_3018

Genes: LOC125188672, LOC125195690, LOC125215422, lcl_NC_062970.1_prot_XP_047947976.1_1184, lcl_NC_062970.1_prot_XP_047947977.1_1185, LOC125188835, LOC125205209, LOC125205719, LOC125205796, lcl_NC_062970.1_prot_XP_047946753.1_175, lcl_NC_062970.1_prot_XP_047946754.1_176, lcl_NC_062970.1_prot_XP_047947923.1_5032, lcl_NC_062970.1_prot_XP_047947925.1_5033, lcl_NC_062965.1_prot_XP_047979740.1_6175, LOC125217479, lcl_NC_062965.1_prot_XP_047974976.1_3475, LOC125204321, LOC125220412, LOC125222724, lcl_NC_062967.1_prot_XP_047964369.1_8456, lcl_NC_062967.1_prot_XP_047964370.1_8457, lcl_NC_062965.1_prot_XP_047982383.1_770, lcl_NC_062966.1_prot_XP_047964048.1_2354, LOC125188973, LOC125196267, LOC125197323, LOC125202643, LOC125208933, lcl_NC_062965.1_prot_XP_047957050.1_2798, lcl_NC_062967.1_prot_XP_047964423.1_8487, lcl_NC_062969.1_prot_XP_047942065.1_1607, lcl_NC_062970.1_prot_XP_047950672.1_6121, lcl_NC_062970.1_prot_XP_047952014.1_3018, lcl_NC_062965.1_prot_XP_047958967.1_2335, lcl_NC_062969.1_prot_XP_047942095.1_5475, lcl_NC_062966.1_prot_XP_047959510.1_4730, lcl_NC_062966.1_prot_XP_047960175.1_4728, lcl_NC_062967.1_prot_XP_047971728.1_5844, At2g35370, lcl_NC_062969.1_prot_XP_047940408.1_6080, lcl_NC_062970.1_prot_XP_047949759.1_4996, LOC125216753, LOC125192572, LOC125201573, lcl_NC_062969.1_prot_XP_047940479.1_59, lcl_NC_062969.1_prot_XP_047940480.1_60, lcl_NC_062970.1_prot_XP_047950933.1_6605, GRMZM2G412611_T01.CDS, Potri.010G183200, Potri.008G074100, Potri.003G111200, Potri.001G122400